Fatty acid biosynthesis in Paludibacter propionicigenes (strain DSM 17365 / JCM 13257 / WB4)
Subsystem of Path2Models BMID000000140296, a genome-scale metabolic model of Paludibacter propionicigenes (strain DSM 17365 / JCM 13257 / WB4). It holds 43 reactions and 14 genes.
The model assigns no subsystems; reactions are grouped by the KEGG pathway of their KEGG reaction, so a group may be only a fragment of its pathway. Arrows are two-way because the pipeline did not curate directions.

1. R07765 (MNXR1839_i), EC 1.3.1.93
   H(+) + NADH(2-) + (2E)-Octadecenoyl-[acp] ⇌ Octadecanoyl-[acyl-carrier protein] + NAD(+)  (intracellular)
   Genes: Palpr_1739
   KEGG R07765

2. Hexadecanoyl-[acyl-carrier protein]:malonyl-CoA C-acyltransferase(decarboxylating, oxoacyl- and enoyl-reducing) (MNXR1835_i), EC 1.3.1.9, 2.3.1.86
   H(+) + NADH(2-) + trans-Hexadec-2-enoyl-[acp] ⇌ NAD(+) + palmitoyl-[acyl-carrier protein]  (intracellular)
   Genes: Palpr_1739
   KEGG R04969

3. R07762 (MNXR36453_i), EC 2.3.1.179, 2.3.1.199, 2.3.1.41
   CO(2) + 3-Oxostearoyl-[acp] + holo-[acyl-carrier protein] ⇌ carboxyacetyl-[acyl-carrier protein] + palmitoyl-[acyl-carrier protein]  (intracellular)
   Genes: Palpr_2155
   KEGG R07762

4. Hexadecanoyl-[acyl-carrier protein:malonyl-CoA C-acyltransferase(decarboxylating, oxoacyl- and enoyl-reducing and thioester-hydrolysing) (MNXR1836_i), EC 1.3.1.10, 2.3.1.85
   H(+) + trans-Hexadec-2-enoyl-[acp] + NADPH ⇌ NADP(+) + palmitoyl-[acyl-carrier protein]  (intracellular)
   Genes: Palpr_1739
   KEGG R04970

5. R07763 (MNXR192_i), EC 1.1.1.100
   H(+) + 3-Oxostearoyl-[acp] + NADPH ⇌ 3-Hydroxyoctadecanoyl-[acp] + NADP(+)  (intracellular)
   Genes: Palpr_0380
   KEGG R07763

6. (3R)-3-Hydroxypalmitoyl-[acyl-carrier-protein]:NADP+ oxidoreductase (MNXR190_i), EC 1.1.1.100, 2.3.1.85, 2.3.1.86
   H(+) + 3-oxopalmitoyl-[acyl-carrier protein] + NADPH ⇌ (3R)-3-Hydroxypalmitoyl-[acyl-carrier protein] + NADP(+)  (intracellular)
   Genes: Palpr_0380
   KEGG R04543

7. (3R)-3-Hydroxypalmitoyl-[acyl-carrier-protein] hydro-lyase (MNXR146_i), EC 2.3.1.85, 2.3.1.86, 4.2.1.59, 4.2.1.61
   H2O + trans-Hexadec-2-enoyl-[acp] ⇌ (3R)-3-Hydroxypalmitoyl-[acyl-carrier protein]  (intracellular)
   Genes: Palpr_2426
   KEGG R04544

8. (3R)-3-Hydroxytetradecanoyl-[acyl-carrier-protein]:NADP+ oxidoreductase (MNXR188_i), EC 1.1.1.100, 2.3.1.85, 2.3.1.86
   H(+) + 3-Oxotetradecanoyl-[acp] + NADPH ⇌ (3R)-3-Hydroxytetradecanoyl-[acyl-carrier protein] + NADP(+)  (intracellular)
   Genes: Palpr_0380
   KEGG R04566

9. (3R)-3-Hydroxypalmitoyl-[acyl-carrier-protein] hydro-lyase (MNXR144_i), EC 2.3.1.85, 2.3.1.86, 4.2.1.59, 4.2.1.61
   H2O + trans-Tetradec-2-enoyl-[acp] ⇌ (3R)-3-Hydroxytetradecanoyl-[acyl-carrier protein]  (intracellular)
   Genes: Palpr_2426
   KEGG R04568

10. (3R)-3-Hydroxydodecanoyl-[acyl-carrier-protein]:NADP+ oxidoreductase (MNXR186_i), EC 1.1.1.100, 2.3.1.85, 2.3.1.86
   H(+) + 3-Oxododecanoyl-[acp] + NADPH ⇌ (R)-3-Hydroxydodecanoyl-[acp] + NADP(+)  (intracellular)
   Genes: Palpr_0380
   KEGG R04964

11. (3R)-3-Hydroxybutanoyl-[acyl-carrier-protein] hydro-lyase (MNXR142_i), EC 2.3.1.85, 2.3.1.86, 4.2.1.58, 4.2.1.59, 4.2.1.60, 4.2.1.61
   H2O + trans-Dodec-2-enoyl-[acp] ⇌ (R)-3-Hydroxydodecanoyl-[acp]  (intracellular)
   Genes: Palpr_2426
   KEGG R04965

12. (3R)-3-Hydroxydecanoyl-[acyl-carrier-protein]:NADP+ oxidoreductase (MNXR185_i), EC 1.1.1.100, 2.3.1.85, 2.3.1.86
   H(+) + 3-Oxodecanoyl-[acp] + NADPH ⇌ (3R)-3-Hydroxydecanoyl-[acyl-carrier protein] + NADP(+)  (intracellular)
   Genes: Palpr_0380
   KEGG R04534

13. (3R)-3-Hydroxybutanoyl-[acyl-carrier-protein] hydro-lyase (MNXR141_i), EC 2.3.1.85, 2.3.1.86, 4.2.1.58, 4.2.1.59, 4.2.1.60, 4.2.1.61
   H2O + trans-Dec-2-enoyl-[acp] ⇌ (3R)-3-Hydroxydecanoyl-[acyl-carrier protein]  (intracellular)
   Genes: Palpr_2426
   KEGG R04535

14. (3R)-3-Hydroxyoctanoyl-[acyl-carrier-protein]:NADP+ oxidoreductase (MNXR196_i), EC 1.1.1.100, 2.3.1.85, 2.3.1.86
   H(+) + 3-Oxooctanoyl-[acp] + NADPH ⇌ (3R)-3-Hydroxyoctanoyl-[acyl-carrier protein] + NADP(+)  (intracellular)
   Genes: Palpr_0380
   KEGG R04536

15. (3R)-3-Hydroxybutanoyl-[acyl-carrier-protein] hydro-lyase (MNXR152_i), EC 2.3.1.85, 2.3.1.86, 4.2.1.58, 4.2.1.59, 4.2.1.61
   H2O + trans-Oct-2-enoyl-[acp] ⇌ (3R)-3-Hydroxyoctanoyl-[acyl-carrier protein]  (intracellular)
   Genes: Palpr_2426
   KEGG R04537

16. (3R)-3-Hydroxyhexanoyl-[acyl-carrier-protein]:NADP+ oxidoreductase (MNXR195_i), EC 1.1.1.100, 2.3.1.85, 2.3.1.86
   H(+) + 3-Oxohexanoyl-[acp] + NADPH ⇌ (R)-3-Hydroxyhexanoyl-[acp] + NADP(+)  (intracellular)
   Genes: Palpr_0380
   KEGG R04953

17. (3R)-3-Hydroxybutanoyl-[acyl-carrier-protein] hydro-lyase (MNXR151_i), EC 2.3.1.85, 2.3.1.86, 4.2.1.58, 4.2.1.59
   H2O + trans-Hex-2-enoyl-[acp] ⇌ (R)-3-Hydroxyhexanoyl-[acp]  (intracellular)
   Genes: Palpr_2426
   KEGG R04954

18. (3R)-3-Hydroxybutanoyl-[acyl-carrier protein]:NADP+ oxidoreductase (MNXR15709_i), EC 1.1.1.100, 2.3.1.85, 2.3.1.86
   H(+) + acetoacetyl-[acyl-carrier protein] + NADPH ⇌ NADP(+) + (3R)-3-Hydroxybutanoyl-[acyl-carrier protein]  (intracellular)
   Genes: Palpr_0380
   KEGG R04533

19. (3R)-3-Hydroxybutanoyl-[acyl-carrier-protein] hydro-lyase (MNXR7646_i), EC 4.2.1.58, 4.2.1.59
   H2O + But-2-enoyl-[acyl-carrier protein] ⇌ (3R)-3-Hydroxybutanoyl-[acyl-carrier protein]  (intracellular)
   Genes: Palpr_2426
   KEGG R04428

20. Tetradecanoyl-[acyl-carrier protein]:malonyl-CoA C-acyltransferase(decarboxylating, oxoacyl- and enoyl-reducing and thioester-hydrolysing) (MNXR1832_i), EC 1.3.1.10, 2.3.1.85
   H(+) + trans-Tetradec-2-enoyl-[acp] + NADPH ⇌ NADP(+) + myristoyl-[acyl-carrier protein]  (intracellular)
   Genes: Palpr_1739
   KEGG R04967

21. Tetradecanoyl-[acyl-carrier protein]:malonyl-[acyl-carrier-protein] C-acyltransferase (decarboxylating) (MNXR36129_i), EC 2.3.1.179, 2.3.1.180, 2.3.1.41, 2.3.1.85, 2.3.1.86
   CO(2) + 3-oxopalmitoyl-[acyl-carrier protein] + holo-[acyl-carrier protein] ⇌ carboxyacetyl-[acyl-carrier protein] + myristoyl-[acyl-carrier protein]  (intracellular)
   Genes: Palpr_2155
   KEGG R04968

22. Acyl-[acyl-carrier-protein]:malonyl-[acyl-carrier-protein] C-acyltransferase (decarboxylating) (MNXR36022_i), EC 2.3.1.179, 2.3.1.180, 2.3.1.41, 2.3.1.85, 2.3.1.86
   acetyl-[acyl-carrier protein] + carboxyacetyl-[acyl-carrier protein] ⇌ acetoacetyl-[acyl-carrier protein] + CO(2) + holo-[acyl-carrier protein]  (intracellular)
   Genes: Palpr_0288 or Palpr_1150 or Palpr_1842 or Palpr_2155
   KEGG R04355

23. acetyl-CoA:[acyl-carrier-protein] S-acetyltransferase (MNXR35617_i), EC 2.3.1.179, 2.3.1.180, 2.3.1.38, 2.3.1.41, 2.3.1.85, 2.3.1.86
   CoA + acetyl-[acyl-carrier protein] ⇌ acetyl-CoA(4-) + holo-[acyl-carrier protein]  (intracellular)
   Genes: Palpr_0288 or Palpr_1150 or Palpr_1842
   KEGG R01624

24. dodecanoyl-[acyl-carrier-protein]:malonyl-[acyl-carrier-protein] C-acyltransferase (decarboxylating) (MNXR54913_i), EC 2.3.1.179, 2.3.1.180, 2.3.1.41, 2.3.1.85, 2.3.1.86
   CO(2) + 3-Oxotetradecanoyl-[acp] + holo-[acyl-carrier protein] ⇌ carboxyacetyl-[acyl-carrier protein] + a dodecanoyl-[acp]  (intracellular)
   Genes: Palpr_2155
   KEGG R04726

25. Dodecanoyl-[acyl-carrier protein]:malonyl-CoA C-acyltransferase(decarboxylating, oxoacyl- and enoyl-reducing) (MNXR55308_i), EC 1.3.1.9, 2.3.1.86
   H(+) + NADH(2-) + trans-Dodec-2-enoyl-[acp] ⇌ a dodecanoyl-[acp] + NAD(+)  (intracellular)
   Genes: Palpr_1739
   KEGG R04724

26. Dodecanoyl-[acyl-carrier protein]: malonyl-CoA C-acyltransferase(decarboxylating, oxoacyl- and enoyl-reducing and thioester-hydrolysing) (MNXR55309_i), EC 1.3.1.10, 2.3.1.85
   H(+) + trans-Dodec-2-enoyl-[acp] + NADPH ⇌ NADP(+) + a dodecanoyl-[acp]  (intracellular)
   Genes: Palpr_1739
   KEGG R04725

27. Dodecanoyl-[acyl-carrier-protein] hydrolase (MNXR36855_i), EC 3.1.2.14, 3.1.2.21
   H2O + a dodecanoyl-[acp] ⇌ H(+) + laurate + holo-[acyl-carrier protein]  (intracellular)
   KEGG R04014

28. Decanoyl-[acyl-carrier protein]:malonyl-[acyl-carrier-protein] C-acyltransferase (decarboxylating) (MNXR36128_i), EC 2.3.1.179, 2.3.1.180, 2.3.1.41, 2.3.1.85, 2.3.1.86
   CO(2) + 3-Oxododecanoyl-[acp] + holo-[acyl-carrier protein] ⇌ decanoyl-[acyl-carrier protein] + carboxyacetyl-[acyl-carrier protein]  (intracellular)
   Genes: Palpr_2155
   KEGG R04963

29. Decanoyl-[acyl-carrier protein]:malonyl-CoA C-acyltransferase(decarboxylating, oxoacyl- and enoyl-reducing) (MNXR1825_i), EC 1.3.1.9, 2.3.1.86
   H(+) + NADH(2-) + trans-Dec-2-enoyl-[acp] ⇌ decanoyl-[acyl-carrier protein] + NAD(+)  (intracellular)
   Genes: Palpr_1739
   KEGG R04961

30. Decanoyl-[acyl-carrier protein]:malonyl-CoA C-acyltransferase(decarboxylating, oxoacyl- and enoyl-reducing and thioester-hydrolysing) (MNXR1826_i), EC 1.3.1.10, 2.3.1.85
   H(+) + trans-Dec-2-enoyl-[acp] + NADPH ⇌ decanoyl-[acyl-carrier protein] + NADP(+)  (intracellular)
   Genes: Palpr_1739
   KEGG R04962

31. Octanoyl-[acyl-carrier protein]:malonyl-CoA C-acyltransferase(decarboxylating, oxoacyl- and enoyl-reducing and thioester-hydrolysing) (MNXR1848_i), EC 1.3.1.10, 2.3.1.85
   H(+) + trans-Oct-2-enoyl-[acp] + NADPH ⇌ NADP(+) + octanoyl-[acyl-carrier protein]  (intracellular)
   Genes: Palpr_1739
   KEGG R04959

32. Hexanoyl-[acyl-carrier protein]:oxoacyl- and enoyl-reducing and thioester-hydrolysing) (MNXR1846_i), EC 1.3.1.10, 2.3.1.85
   H(+) + trans-Hex-2-enoyl-[acp] + NADPH ⇌ Hexanoyl-[acp] + NADP(+)  (intracellular)
   Genes: Palpr_1739
   KEGG R04956

33. hexanoyl-[acyl-carrier protein]:malonyl-[acyl-carrier-protein] C-acyltransferase (decarboxylating) (MNXR36126_i), EC 2.3.1.179, 2.3.1.180, 2.3.1.41, 2.3.1.85, 2.3.1.86
   CO(2) + 3-Oxooctanoyl-[acp] + holo-[acyl-carrier protein] ⇌ carboxyacetyl-[acyl-carrier protein] + Hexanoyl-[acp]  (intracellular)
   Genes: Palpr_2155
   KEGG R04957

34. Hexanoyl-[acyl-carrier protein]:malonyl-CoA C-acyltransferase(decarboxylating, oxoacyl- and enoyl-reducing) (MNXR1845_i), EC 1.3.1.9, 2.3.1.86
   H(+) + NADH(2-) + trans-Hex-2-enoyl-[acp] ⇌ Hexanoyl-[acp] + NAD(+)  (intracellular)
   Genes: Palpr_1739
   KEGG R04955

35. Tetradecanoyl-[acyl-carrier protein]:malonyl-CoA C-acyltransferase(decarboxylating, oxoacyl- and enoyl-reducing) (MNXR1831_i), EC 1.3.1.9, 2.3.1.86
   H(+) + NADH(2-) + trans-Tetradec-2-enoyl-[acp] ⇌ myristoyl-[acyl-carrier protein] + NAD(+)  (intracellular)
   Genes: Palpr_1739
   KEGG R04966

36. Octanoyl-[acyl-carrier protein]:malonyl-CoA C-acyltransferase(decarboxylating, oxoacyl- and enoyl-reducing) (MNXR1847_i), EC 1.3.1.9, 2.3.1.86
   H(+) + NADH(2-) + trans-Oct-2-enoyl-[acp] ⇌ NAD(+) + octanoyl-[acyl-carrier protein]  (intracellular)
   Genes: Palpr_1739
   KEGG R04958

37. Butyryl-[acyl-carrier protein]:malonyl-CoA C-acyltransferase(decarboxylating, oxoacyl- and enoyl-reducing) (MNXR1843_i), EC 1.3.1.9, 2.3.1.86
   H(+) + NADH(2-) + But-2-enoyl-[acyl-carrier protein] ⇌ Butyryl-[acp] + NAD(+)  (intracellular)
   Genes: Palpr_1739
   KEGG R04429

38. butyryl-[acyl-carrier protein]:malonyl-[acyl-carrier-protein] C-acyltransferase (decarboxylating) (MNXR36125_i), EC 2.3.1.179, 2.3.1.180, 2.3.1.41, 2.3.1.85, 2.3.1.86
   CO(2) + 3-Oxohexanoyl-[acp] + holo-[acyl-carrier protein] ⇌ carboxyacetyl-[acyl-carrier protein] + Butyryl-[acp]  (intracellular)
   Genes: Palpr_2155
   KEGG R04952

39. Butyryl-[acyl-carrier protein]:malonyl-CoA C-acyltransferase(decarboxylating, oxoacyl- and enoyl-reducing and thioester-hydrolysing) (MNXR1844_i), EC 1.3.1.10
   H(+) + But-2-enoyl-[acyl-carrier protein] + NADPH ⇌ Butyryl-[acp] + NADP(+)  (intracellular)
   Genes: Palpr_1739
   KEGG R04430

40. Octanoyl-[acyl-carrier protein]:malonyl-[acyl-carrier-protein] C-acyltransferase (decarboxylating) (MNXR36127_i), EC 2.3.1.179, 2.3.1.180, 2.3.1.41, 2.3.1.85, 2.3.1.86
   CO(2) + 3-Oxodecanoyl-[acp] + holo-[acyl-carrier protein] ⇌ carboxyacetyl-[acyl-carrier protein] + octanoyl-[acyl-carrier protein]  (intracellular)
   Genes: Palpr_2155
   KEGG R04960

41. Malonyl-CoA:[acyl-carrier-protein] S-malonyltransferase (MNXR35619_i), EC 2.3.1.0, 2.3.1.39, 2.3.1.85, 2.3.1.86
   CoA + carboxyacetyl-[acyl-carrier protein] ⇌ malonyl-CoA(5-) + holo-[acyl-carrier protein]  (intracellular)
   Genes: Palpr_0687
   KEGG R01626

42. Acetyl-CoA:carbon-dioxide ligase (ADP-forming) (MNXR358_i), EC 6.4.1.2
   H(+) + malonyl-CoA(5-) + ADP + phosphate ⇌ acetyl-CoA(4-) + ATP + bicarbonate  (intracellular)
   Genes: Palpr_0531
   KEGG R00742

43. Palmitate:CoA ligase (AMP-forming) (MNXR2003_i), EC 6.2.1.12, 6.2.1.3
   diphosphate(3-) + AMP + palmitoyl-CoA ⇌ palmitate + CoA + ATP  (intracellular)
   Genes: Palpr_0827 or Palpr_1211 or Palpr_2153 or Palpr_2403 or Palpr_2908
   KEGG R01280

Genes: Palpr_1739, Palpr_2155, Palpr_0380, Palpr_0288, Palpr_1150, Palpr_1842, Palpr_2426, Palpr_0687, Palpr_0531, Palpr_0827, Palpr_1211, Palpr_2153, Palpr_2403, Palpr_2908